One subsystem of AGORA2 Staphylococcus aureus subsp aureus 21262, a genome-scale metabolic model of Staphylococcus aureus subsp aureus 21262, version 2.01: 22 reactions and 21 genes.

1. aconitase (half-reaction A, Citrate hydro-lyase), EC 4.2.1.3
   Citrate <=> cis-Aconitate + H2O  (cytosol)
   Genes: SA21262_RS14315 and unknown gene
   MetaNetX MNXR443

2. aconitase (half-reaction B, Isocitrate hydro-lyase), EC 4.2.1.3
   cis-Aconitate + H2O <=> Isocitrate  (cytosol)
   Genes: unknown gene and SA21262_RS14315
   MetaNetX MNXR30609

3. isocitrate dehydrogenase NAD irreversible
   Isocitrate + NAD+ => 2-Oxoglutarate + CO2 + NADH  (cytosol)

4. 2-oxoglutarate synthase (rev), EC 1.2.7.3
   CO2 + Reduced ferredoxin + Succinyl-CoA <=> 2-Oxoglutarate + CoA + Oxidized ferredoxin + H+  (cytosol)
   Genes: 904745.3.2058_14.peg
   MetaNetX MNXR84838

5. 2-oxoglutarate dehydrogenase, EC 1.2.4.2
   2-Oxoglutarate + H+ + Thiamine diphosphate => 3-Carboxy-1-hydroxypropyl-ThPP + CO2  (cytosol)
   Genes: 904745.3.1925_11.peg or 904745.3.1926_12.peg
   MetaNetX MNXR70375

6. 3-Carboxy-1-hydroxypropyl-ThPP:lipoamide, EC 1.2.4.2
   3-Carboxy-1-hydroxypropyl-ThPP + lipoamide <=> S-Succinyldihydrolipoamide + Thiamine diphosphate  (cytosol)
   Genes: 904745.3.1925_11.peg or 904745.3.1926_12.peg
   MetaNetX MNXR79613

7. Isocitrate Dehydrogenase (NADP), EC 1.1.1.42
   Isocitrate + NADP+ => 2-Oxoglutarate + CO2 + NADPH  (cytosol)
   Genes: 904745.3.1353_7.peg

8. Oxaloacetate synthase, reversible, EC 2.3.3.1, 2.3.3.3, 4.1.3.7
   Citrate + CoA + H+ <=> Acetyl-CoA + H2O + Oxaloacetate  (cytosol)
   Genes: 904745.3.1354.peg
   MetaNetX MNXR1298

9. Malate Dehydrogenase, EC 1.1.1.299, 1.1.1.37
   L-malate + NAD+ <=> H+ + NADH + Oxaloacetate  (cytosol)
   Genes: 904745.3.1794_38.peg
   Rhea 21435; KEGG R00342; MetaNetX MNXR101439

10. phosphoenolpyruvate carboxykinase, EC 4.1.1.49
   ATP + Oxaloacetate => ADP + CO2 + Phosphoenolpyruvate  (cytosol)
   Genes: 904745.3.2440_20.peg

11. succinate dehyrdogenase, EC 1.3.99.1
   FADH2 + Ubiquinone-8 <=> FAD + Ubiquinol-8  (cytosol)
   Genes: (SA21262_RS13930 and SA21262_RS13925) or SA21262_RS13920
   MetaNetX MNXR84240

12. fumarate reductase, EC 1.3.99.1
   Fumarate + Ubiquinol-8 => Ubiquinone-8 + Succinate  (cytosol)

13. succinate dehydrogenase, EC 1.3.5.2
   FAD + Succinate <=> FADH2 + Fumarate  (cytosol)
   Genes: SA21262_RS13925 and SA21262_RS13930 and SA21262_RS13920
   MetaNetX MNXR82874

14. Fumarase, EC 4.2.1.2
   Fumarate + H2O <=> L-malate  (cytosol)
   Genes: 904745.3.1000_36.peg
   Rhea 12463; KEGG R01082; MetaNetX MNXR99705

15. (S)-Malate:FAD oxidoreductase, irreversible
   FAD + L-malate => FADH2 + Oxaloacetate  (cytosol)
   Genes: SA21262_RS09185 or SA21262_RS13345

16. Malate dehydrogenase (ubiquinone 8 as acceptor), EC 1.1.5.4
   L-malate + Ubiquinone-8 => Oxaloacetate + Ubiquinol-8  (cytosol)
   Genes: 904745.3.958_40.peg
   MetaNetX MNXR69427

17. Malate dehydrogenase (menaquinone 8 as acceptor), EC 1.1.5.4
   L-malate + Menaquinone 8 => Menaquinol 8 + Oxaloacetate  (cytosol)
   Genes: 904745.3.958_40.peg
   MetaNetX MNXR26688

18. malic enzyme (NAD), EC 1.1.1.38
   L-malate + NAD+ => CO2 + NADH + Pyruvate  (cytosol)
   Genes: SA21262_RS04565
   MetaNetX MNXR3470

19. succinate dehydrogenase (irreversible), EC 1.3.5.2
   Ubiquinone-8 + Succinate => Fumarate + Ubiquinol-8  (cytosol)
   Genes: 904745.3.1906_32.peg or 904745.3.1907_27.peg or 904745.3.1908_28.peg
   MetaNetX MNXR69008

20. succinate dehydrogenase (irreversible) (menaquinone8)
   Menaquinone 8 + Succinate => Fumarate + Menaquinol 8  (cytosol)
   Genes: 904745.3.1906_32.peg or 904745.3.1907_27.peg or 904745.3.1908_28.peg

21. succinyl-CoA synthetase (ADP-forming), EC 6.2.1.5
   ATP + CoA + Succinate <=> ADP + phosphate + Succinyl-CoA  (cytosol)
   Genes: 904745.3.139_21.peg or 904745.3.140_20.peg
   MetaNetX MNXR4958

22. succinyl-CoA:enzyme N6-(dihydrolipoyl)lysine S-succinyltransferase, irreversible
   dihydrolipoamide + Succinyl-CoA => S-Succinyldihydrolipoamide + CoA  (cytosol)
   Genes: 904745.3.1925_11.peg or 904745.3.1926_12.peg

Genes: 904745.3.1925_11.peg, 904745.3.1926_12.peg, SA21262_RS14315, 904745.3.1000_36.peg, 904745.3.1353_7.peg, SA21262_RS09185, SA21262_RS13345, 904745.3.1794_38.peg, 904745.3.958_40.peg, SA21262_RS04565, 904745.3.1354.peg, 904745.3.2058_14.peg, 904745.3.2440_20.peg, SA21262_RS13925, SA21262_RS13930, SA21262_RS13920, 904745.3.1906_32.peg, 904745.3.1907_27.peg, 904745.3.1908_28.peg, 904745.3.139_21.peg, 904745.3.140_20.peg

Subsystem: Citric acid cycle